Methionine Metabolism in Achromobacter xylosoxidans
Subsystem of Achromobacter xylosoxidans GCA_023703405.1 (cristalzucsd/Achromobacter_xylosoxidans), a genome-scale metabolic model of Achromobacter xylosoxidans. It holds 18 reactions and 21 genes.
The model file names no subsystems; reactions are grouped by the subsystem or pathway that their identifiers have in BiGG, VMH, KEGG or MetaCyc, so a group may be only a fragment of its pathway.

1. Homoserine O-succinyltransferase (HSST), EC 2.3.1.46
   L-Homoserine + Succinyl-CoA => O-Succinyl-L-homoserine + Coenzyme A  (cytoplasm)

2. O-succinylhomoserine lyase (L-cysteine) (SHSL1), EC 2.5.1.48
   L-Cysteine + O-Succinyl-L-homoserine => H+ + L-Cystathionine + Succinate  (cytoplasm)
   Genes: G_MCM2573372__46__1 [MCM2573372.1]

3. Cystathionine b-lyase (CYSTL), EC 4.4.1.8
   L-Cystathionine + H2O => Ammonium + Pyruvate + L-Homocysteine  (cytoplasm)
   Genes: G_MCM2573120__46__1 [MCM2573120.1] or G_MCM2572458__46__1 [MCM2572458.1] or G_MCM2572330__46__1 [MCM2572330.1] or G_MCM2572965__46__1 [MCM2572965.1]

4. Methionine synthase (METS), EC 2.1.1.13
   5-Methyltetrahydrofolate + L-Homocysteine => H+ + L-Methionine + 5,6,7,8-Tetrahydrofolate  (cytoplasm)
   Genes: G_MCM2574772__46__1 [MCM2574772.1] or G_MCM2573580__46__1 [MCM2573580.1] or G_MCM2571415__46__1 [MCM2571415.1] or G_MCM2570337__46__1 [MCM2570337.1]

5. Methionine adenosyltransferase (METAT), EC 2.5.1.6
   L-Methionine + ATP + H2O => Phosphate + S-Adenosyl-L-methionine + Diphosphate  (cytoplasm)
   Genes: G_MCM2570196__46__1 [MCM2570196.1]

6. Homocysteine S-methyltransferase (HCYSMT), EC 2.1.1.10
   S-Adenosyl-L-methionine + L-Homocysteine => H+ + L-Methionine + S-Adenosyl-L-homocysteine  (cytoplasm)
   Genes: G_MCM2570747__46__1 [MCM2570747.1]

7. S-adenosylhomocysteine nucleosidase (AHCYSNS), EC 3.2.2.9
   S-Adenosyl-L-homocysteine + H2O => S-Ribosyl-L-homocysteine + Adenine  (cytoplasm)

8. S-ribosylhomocysteine cleavage enzyme (RHCCE), EC 4.4.1.21
   S-Ribosyl-L-homocysteine => 4,5-dihydroxy-2,3-pentanedione + L-Homocysteine  (cytoplasm)

9. Autoinducer-2 kinase (AI2K)
   4,5-dihydroxy-2,3-pentanedione + ATP => H+ + ADP + (4S)-4-hydroxy-5-phosphonooxypentane-2,3-dione  (cytoplasm)
   Genes: G_MCM2575044__46__1 [MCM2575044.1]

10. Phospho-AI-2 isomerase (PAI2I)
   (4S)-4-hydroxy-5-phosphonooxypentane-2,3-dione => 3-hydroxy-5-phosphonooxypentane-2,4-dione  (cytoplasm)

11. 3-hydroxy-2,4-pentadione 5-phosphate thiolase (PAI2T)
   3-hydroxy-5-phosphonooxypentane-2,4-dione + Coenzyme A => Dihydroxyacetone phosphate + Acetyl-CoA  (cytoplasm)

12. L-amino acid N-acyltransferase (METNA)
   Acetyl-CoA + L-Methionine <=> H+ + N-Acetylmethionine + Coenzyme A  (cytoplasm)
   Genes: G_MCM2570005__46__1 [MCM2570005.1]

13. 4,5-dihydroxy-2,3-pentanedione cyclization (spontaneous) (DHPTDCs2)
   4,5-dihydroxy-2,3-pentanedione => (2R,4S)-2-methyl-2,4-dihydroxydihydrofuran-3-one  (cytoplasm)
   Genes: none (spontaneous)

14. (2R,4S)-2-methyl-2,3,3,4-tetrahydroxytetrahydrofuran synthesis (spontaneous) (MTHTHFSs)
   (2R,4S)-2-methyl-2,4-dihydroxydihydrofuran-3-one + H2O => (2R,4S)-2-methyl-2,3,3,4-tetrahydroxytetrahydrofuran  (cytoplasm)
   Genes: none (spontaneous)

15. Methionine oxidation 2 (spontaneous) (METOX2s)
   L-Methionine + Hydrogen peroxide => H2O + L-methionine-R-sulfoxide  (cytoplasm)
   Genes: G_MCM2571731__46__1 [MCM2571731.1] or G_MCM2574767__46__1 [MCM2574767.1]

16. L-methionine-R-sulfoxide reductase (METSOXR2), EC 1.8.4.14
   Reduced thioredoxin + L-methionine-R-sulfoxide => L-Methionine + Oxidized thioredoxin + H2O  (cytoplasm)
   Genes: G_MCM2571026__46__1 [MCM2571026.1] or G_MCM2573698__46__1 [MCM2573698.1] or G_MCM2575571__46__1 [MCM2575571.1] or (G_MCM2571026__46__1 [MCM2571026.1] and G_MCM2573698__46__1 [MCM2573698.1]) or G_MCM2571724__46__1 [MCM2571724.1] or G_MCM2572480__46__1 [MCM2572480.1]

17. Methionine oxidation (spontaneous) (METOX1s)
   L-Methionine + Hydrogen peroxide => H2O + L-Methionine Sulfoxide  (cytoplasm)
   Genes: G_MCM2571689__46__1 [MCM2571689.1]

18. L-methionine-S-oxide reductase (METSOXR1), EC 1.8.4.14, 1.8.4.13
   Reduced thioredoxin + L-Methionine Sulfoxide => L-Methionine + Oxidized thioredoxin + H2O  (cytoplasm)
   Genes: G_MCM2571026__46__1 [MCM2571026.1] or G_MCM2573698__46__1 [MCM2573698.1] or G_MCM2575571__46__1 [MCM2575571.1] or (G_MCM2571026__46__1 [MCM2571026.1] and G_MCM2573698__46__1 [MCM2573698.1]) or G_MCM2571724__46__1 [MCM2571724.1] or G_MCM2572480__46__1 [MCM2572480.1]